Arginine and proline metabolism in Chlamydophila caviae (strain GPIC)
Subsystem of Path2Models BMID000000140441, a genome-scale metabolic model of Chlamydophila caviae (strain GPIC). It holds 5 reactions and 1 gene.
The model assigns no subsystems; reactions are grouped by the KEGG pathway of their KEGG reaction, so a group may be only a fragment of its pathway. Arrows are two-way because the pipeline did not curate directions.

- 4-hydroxy-L-glutamate(1-) + oxaloacetate <=> D-4-hydroxy-2-oxoglutarate + D-aspartate(1-) in the intracellular. D-Aspartate:2-oxoglutarate aminotransferase (EC 2.6.1.21), encoded by CCA00005.
- 2-oxoglutarate + 4-hydroxy-L-glutamate(1-) <=> L-glutamate + D-4-hydroxy-2-oxoglutarate in the intracellular. L-erythro-4-hydroxyglutamate:2-oxoglutarate aminotransferase (EC 2.6.1.1, 2.6.1.23), encoded by CCA00005.
- H2O + NAD(+) + L-glutamate <=> H(+) + NADH(2-) + NH4(+) + 2-oxoglutarate in the intracellular. L-glutamate:NAD+ oxidoreductase (deaminating) (EC 1.4.1.2, 1.4.1.3, 1.4.1.4), encoded by CCA00005.
- H2O + NADP(+) + L-glutamate <=> H(+) + NH4(+) + 2-oxoglutarate + NADPH in the intracellular. L-Glutamate:NADP+ oxidoreductase (deaminating) (EC 1.4.1.13, 1.4.1.2, 1.4.1.3, 1.4.1.4), encoded by CCA00005.
- H2O + L-glutamine zwitterion <=> NH4(+) + L-glutamate in the intracellular. L-Glutamine amidohydrolase (EC 1.4.1.13, 1.4.7.1, 3.5.1.2, 3.5.1.38, 4.3.3.6, 6.3.5.4, 6.3.5.5), no gene assigned.